Starch and sucrose metabolism in Streptococcus dysgalactiae subsp. equisimilis (strain GGS_124)
Subsystem of Path2Models BMID000000141671, a genome-scale metabolic model of Streptococcus dysgalactiae subsp. equisimilis (strain GGS_124). It holds 20 reactions and 20 genes.
The model assigns no subsystems; reactions are grouped by the KEGG pathway of their KEGG reaction, so a group may be only a fragment of its pathway. Arrows are two-way because the pipeline did not curate directions.

- beta-D-fructofuranose 6-phosphate(2-) ⇌ alpha-D-glucose 6-phosphate(2-) in the intracellular. alpha-D-Glucose 6-phosphate ketol-isomerase (EC 5.3.1.9), encoded by SDEG_1988. KEGG R02740.
- alpha-D-glucose 6-phosphate(2-) ⇌ alpha-D-glucose 1-phosphate(2-) in the intracellular. alpha-D-Glucose 1-phosphate 1,6-phosphomutase (EC 5.4.2.10, 5.4.2.2, 5.4.2.5, 5.4.2.6, 5.4.2.8), encoded by SDEG_1043. KEGG R00959.
- H(+) + diphosphate(3-) + UDP-D-glucose(2-) ⇌ H(+) + UTP (3-) + alpha-D-glucose 1-phosphate(2-) in the intracellular. UTP:alpha-D-glucose-1-phosphate uridylyltransferase (EC 2.7.7.9), encoded by SDEG_1980. KEGG R00289.
- H(+) + ATP + alpha-D-glucose 1-phosphate(2-) ⇌ diphosphate(3-) + ADP-D-glucose in the intracellular. ATP:alpha-D-glucose-1-phosphate adenylyltransferase (EC 2.7.7.27), encoded by SDEG_0720 or SDEG_0721. KEGG R00948.
- linear maltodextrin + ADP ⇌ ADP-D-glucose + linear maltodextrin in the intracellular. ADP-glucose:1,4-alpha-D-glucan 4-alpha-D-glucosyltransferase (EC 2.4.1.21), encoded by SDEG_0722. KEGG R02421, R06049.
- linear maltodextrin ⇌ starch in the intracellular. 1,4-alpha-D-Glucan:1,4-alpha-D-glucan 6-alpha-D-(1,4-alpha-D-glucano)-transferase (EC 2.4.1.18), encoded by SDEG_0719. KEGG R02110, R06186.
- starch ⇌ starch + H2O in the intracellular. 1,4-alpha-D-Glucan glucanohydrolase (EC 3.2.1.1), encoded by SDEG_0325 or SDEG_0546. KEGG R02108, R06209.
- linear maltodextrin + alpha-D-glucose 1-phosphate(2-) ⇌ starch + phosphate in the intracellular. 1,4-alpha-D-Glucan:orthophosphate alpha-D-glucosyltransferase (EC 2.4.1.1), encoded by SDEG_1292. KEGG R02111, R06185.
- maltose ⇌ D-glucopyranose + linear maltodextrin in the intracellular. 1,4-alpha-D-Glucan:1,4-alpha-D-glucan 4-alpha-D-glycosyltransferase (EC 2.4.1.25), encoded by SDEG_1293 or SDEG_1899. KEGG R05196, R06069.
- H2O + alpha,alpha-trehalose 6-phosphate(2-) ⇌ D-glucopyranose + beta-D-glucose 6-phosphate(2-) in the intracellular. alpha,alpha-Trehalose-6-phosphate phosphoglucohydrolase (EC 3.2.1.122, 3.2.1.93), encoded by SDEG_2068. KEGG R00837, R06113.
- H(+) + alpha-D-glucose 6-phosphate(2-) + ADP ⇌ ATP + alpha-D-glucose in the intracellular. ATP:alpha-D-glucose 6-phosphotransferase (EC 2.7.1.1, 2.7.1.2), encoded by SDEG_1515. KEGG R01786.
- sucrose + H2O ⇌ beta-D-fructofuranose + alpha-D-glucose in the intracellular. sucrose alpha-glucohydrolase (EC 3.2.1.20, 3.2.1.21, 3.2.1.22, 3.2.1.26, 3.2.1.48), encoded by SDEG_1899 or SDEG_1872. KEGG R00802, R06088.
- maltose + H2O ⇌ 2 alpha-D-glucose in the intracellular. maltose glucohydrolase (EC 3.2.1.20), encoded by SDEG_1899 or SDEG_1293. KEGG R00028, R06084.
- H2O + alpha-D-glucose 6-phosphate(2-) ⇌ phosphate + alpha-D-glucose in the intracellular. alpha-D-Glucose 6-phosphate phosphohydrolase (EC 3.1.3.9), encoded by SDEG_1515. KEGG R01788.
- H(+) + ADP + beta-D-fructofuranose 6-phosphate(2-) ⇌ beta-D-fructofuranose + ATP in the intracellular. ATP:D-fructose 6-phosphotransferase (EC 2.7.1.1, 2.7.1.4), encoded by SDEG_1870. KEGG R00760, R00867.
- H2O + Sucrose 6-phosphate ⇌ beta-D-fructofuranose + alpha-D-glucose 6-phosphate(2-) in the intracellular. Sucrose 6-phosphate fructohydrolase (EC 3.2.1.26, 3.2.1.-), encoded by SDEG_1872. KEGG R03921.
- acceptor beta-D-glucuronoside + H2O ⇌ D-glucopyranuronate + a primary alcohol in the intracellular. beta-D-glucuronoside glucuronosohydrolase (EC 3.2.1.31), encoded by SDEG_1367. KEGG R01478.
- 2 H(+) + Sucrose 6-phosphate + Protein histidine ⇌ sucrose + Protein N(pi)-phospho-L-histidine in the intracellular. protein-Npi-phospho-L-histidine:sugar phosphotransferase (EC 2.7.1.69), encoded by SDEG_1871. KEGG R00811.
- 2 H(+) + alpha,alpha-trehalose 6-phosphate(2-) + Protein histidine ⇌ alpha,alpha-trehalose + Protein N(pi)-phospho-L-histidine in the intracellular. R02780 (EC 2.7.1.69), encoded by SDEG_0222 or SDEG_2069. KEGG R02780, R06229.
- 2 H(+) + maltose 6'-phosphate(2-) + Protein histidine ⇌ maltose + Protein N(pi)-phospho-L-histidine in the intracellular. Protein-N(pai)-phosphohistidine:sugar N(pai)-phosphotransferase (EC 2.7.1.69), encoded by SDEG_0222. KEGG R04111, R06236.